One subsystem of AGORA2 Sarcina nov ERR2221290, a genome-scale metabolic model of Sarcina nov ERR2221290, version 2.01: 18 reactions and 12 genes.

1. Amylomaltase (maltotriose), EC 2.4.1.25
   Maltose + maltotriose → D-glucose + Maltotetraose  (cytosol)
   Genes: ERR2221290.contigs.RAST.CDS.3016
   MetaNetX MNXR94163

2. beta-glucosidase (methyl-alpha-D-glucoside), EC 3.2.1.21
   H2O + alpha-Methyl-D-glucoside ⇌ D-glucose + methanol  (cytosol)
   Genes: ERR2221290.contigs.RAST.CDS.2987
   MetaNetX MNXR94312

3. beta-glucosidase, EC 3.2.1.21
   H2O + beta-Methylglucoside ⇌ D-glucose + methanol  (cytosol)
   Genes: ERR2221290.contigs.RAST.CDS.2987
   MetaNetX MNXR94313

4. Maltose phosphorylase, EC 2.4.1.8
   Maltose + phosphate ⇌ beta D-Glucose 1-phosphate + D-glucose  (cytosol)
   Genes: ERR2221290.contigs.RAST.CDS.981 and ERR2221290.contigs.RAST.CDS.981
   MetaNetX MNXR93724

5. alpha,alpha-Trehalose:orthophosphate beta-D-glucosyltransferase, EC 2.4.1.64
   phosphate + Trehalose ⇌ beta D-Glucose 1-phosphate + D-glucose  (cytosol)
   Genes: ERR2221290.contigs.RAST.CDS.981 and ERR2221290.contigs.RAST.CDS.981
   MetaNetX MNXR93767

6. Amylomaltase (maltotetraose), EC 2.4.1.25
   Maltose + Maltotetraose → D-glucose + maltopentaose  (cytosol)
   Genes: ERR2221290.contigs.RAST.CDS.3016
   MetaNetX MNXR94164

7. Amylomaltase (maltopentaose), EC 2.4.1.25
   Maltose + maltopentaose → D-glucose + Maltohexaose  (cytosol)
   Genes: ERR2221290.contigs.RAST.CDS.3016
   MetaNetX MNXR94165

8. Amylomaltase (maltohexaose), EC 2.4.1.25
   Maltose + Maltohexaose → D-glucose + maltoheptaose  (cytosol)
   Genes: ERR2221290.contigs.RAST.CDS.3016
   MetaNetX MNXR94166

9. Maltodextrin phosphorylase (maltoheptaose), EC 2.4.1.1
   maltoheptaose + phosphate ⇌ D-Glucose 1-phosphate + Maltohexaose  (cytosol)
   Genes: ERR2221290.contigs.RAST.CDS.3015
   MetaNetX MNXR39736

10. Maltodextrin phosphorylase (maltopentaose), EC 2.4.1.1
   maltopentaose + phosphate ⇌ D-Glucose 1-phosphate + Maltotetraose  (cytosol)
   Genes: ERR2221290.contigs.RAST.CDS.3015
   MetaNetX MNXR83380

11. Maltodextrin phosphorylase (maltohexaose), EC 2.4.1.1
   Maltohexaose + phosphate ⇌ D-Glucose 1-phosphate + maltopentaose  (cytosol)
   Genes: ERR2221290.contigs.RAST.CDS.3015
   MetaNetX MNXR39735

12. 1,4-beta-D-Glucan glucohydrolase, EC 3.2.1.21
   cellobiose + H2O → 2 D-glucose  (cytosol)
   Genes: ERR2221290.contigs.RAST.CDS.2987
   MetaNetX MNXR6106

13. beta-fructofuranosidase, EC 3.2.1.26
   H2O + Sucrose 6-phosphate → D-Fructose + D-Glucose 6-phosphate  (cytosol)
   Genes: ERR2221290.contigs.RAST.CDS.1774
   MetaNetX MNXR82862

14. glycogen synthase (ADPGlc), EC 2.4.1.21
   ADP alpha-D-glucoside(2-) → ADP + Glycogen + H+  (cytosol)
   Genes: ERR2221290.contigs.RAST.CDS.57
   MetaNetX MNXR80378

15. glycogen phosphorylase
   Glycogen + phosphate → D-Glucose 1-phosphate  (cytosol)
   Genes: ERR2221290.contigs.RAST.CDS.3015 or ERR2221290.contigs.RAST.CDS.56
   MetaNetX MNXR93939

16. Alpha-Glucosidase, EC 3.2.1.20
   H2O + Maltose → 2 D-glucose  (cytosol)
   Genes: (ERR2221290.contigs.RAST.CDS.3017 or ERR2221290.contigs.RAST.CDS.917) or ERR2221290.contigs.RAST.CDS.2442
   KEGG R00028; MetaNetX MNXR101350

17. maltose-6-phosphate hydrolase, EC 3.2.1.122
   H2O + Maltose 6-phosphate → D-Glucose 6-phosphate + D-glucose  (cytosol)
   Genes: ERR2221290.contigs.RAST.CDS.1996
   MetaNetX MNXR93691

18. maltose O-acetyltransferase, EC 2.3.1.79
   Acetyl-CoA + Maltose ⇌ Acetyl-maltose + CoA  (cytosol)
   Genes: ERR2221290.contigs.RAST.CDS.1143
   MetaNetX MNXR3392

Subsystem: Starch and sucrose metabolism